Escherichia_coli_K12_SEED_model (yw595/SEED): Streptomycin biosynthesis
Organism: Escherichia coli K-12
5 reactions and 5 genes.
The model file names no subsystems; reactions are grouped by the subsystem or pathway that their identifiers have in BiGG, VMH, KEGG or MetaCyc, so a group may be only a fragment of its pathway.

1. dTTP:alpha-D-glucose-1-phosphate thymidylyltransferase, EC 2.7.7.33
   Glucose-1-phosphate + TTP -> PPi + dTDPglucose  (cytosol)
   Genes: peg.2015orpeg.3718

2. dTDPglucose 4,6-hydro-lyase, EC 4.2.1.46
   dTDPglucose -> H2O + dTDP-4-oxo-6-deoxy-D-glucose  (cytosol)
   Genes: peg.2017orpeg.3717

3. dTDP-4-dehydro-6-deoxy-D-glucose 3,5-epimerase, EC 5.1.3.13
   dTDP-4-oxo-6-deoxy-D-glucose -> dTDP-4-oxo-L-rhamnose  (cytosol)
   Genes: peg.2014

4. dTDP-6-deoxy-L-mannose:NADP+ 4-oxidoreductase, EC 1.1.1.133
   NADPH + H+ + dTDP-4-oxo-L-rhamnose -> NADP + dTDP-rhamnose  (cytosol)
   Genes: peg.2016

5. ATP:D-glucose 6-phosphotransferase, EC 2.7.1.2
   ATP + D-Glucose -> ADP + D-glucose-6-phosphate  (cytosol)
   Genes: peg.2361

Genes: peg.2015orpeg.3718, peg.2017orpeg.3717, peg.2014, peg.2016, peg.2361